Valine, leucine, and isoleucine metabolism in Clostridium botulinum H04402 065
Subsystem of AGORA2 Clostridium botulinum H04402 065, a genome-scale metabolic model of Clostridium botulinum H04402 065, version 2.01. It holds 11 reactions and 7 genes.

- dihydrolipoamide + Isovaleryl-CoA <-> S-(2-Methylbutanoyl)-dihydrolipoamide + CoA in the cytosol. 3-methylbutanoyl-CoA:enzyme N6-(dihydrolipoyl)lysine (EC 2.3.1.168), no gene assigned.
- 3-methyl-2-oxopentanoate + H+ + lipoamide <-> S-(2-Methylbutanoyl)-dihydrolipoamide + CO2 in the cytosol. (S)-3-Methyl-2-oxopentanoate:lipoamide oxidoreductase(decarboxylating and acceptor-2-methylpropanoylating), no gene assigned.
- 2 isobutyryl-CoA(4-) + O2 -> 2 2-Methylprop-2-enoyl-CoA + 2 H2O in the cytosol. acyl-CoA dehydrogenase (Isobutiryl-CoA) (EC 1.3.8.1), encoded by H04402_RS16500 or H04402_RS15950 or H04402_RS10770.
- (R)-2,3-Dihydroxy-3-methylbutanoate -> 3-methyl-2-oxobutanoate + H2O in the cytosol. dihydroxy-acid dehydratase (2,3-dihydroxy-3-methylbutanoate) (EC 4.2.1.9), encoded by 941968.4.282.peg.
- 2-Oxoglutarate + L-valine <-> 3-methyl-2-oxobutanoate + L-glutamate in the cytosol. Valine Transaminase (EC 2.6.1.42, 2.6.1.6), encoded by 941968.4.2825_18.peg.
- 2-Oxoglutarate + L-isoleucine <-> 3-methyl-2-oxopentanoate + L-glutamate in the cytosol. Isoleucine Transaminase (EC 2.6.1.42), encoded by 941968.4.2825_18.peg.
- 3-methyl-2-oxopentanoate + CoA + NAD+ -> 2-methylbutanoyl-CoA(4-) + CO2 + NADH in the cytosol. 2-oxoisovalerate dehydrogenase (acylating; 3-methyl-2-oxopentanoate) (EC 1.2.1.25), no gene assigned.
- 2 2-methylbutanoyl-CoA(4-) + O2 -> 2 2-methylcrotonoyl-CoA(4-) + 2 H2O in the cytosol. (S)-2-methylbutanoyl-CoA:oxygen 2,3-oxidoreductase (EC 1.3.8.1), encoded by H04402_RS10770 or H04402_RS15950 or H04402_RS16500.
- 2-Oxoglutarate + L-leucine <-> 4-methyl-2-oxopentanoate + L-glutamate in the cytosol. Leucine Transaminase (EC 2.6.1.42, 2.6.1.6, 2.6.1.67), encoded by 941968.4.2825_18.peg.
- (R)-2,3-Dihydroxy-3-methylpentanoate -> 3-methyl-2-oxopentanoate + H2O in the cytosol. Dihydroxy-acid dehydratase (2,3-dihydroxy-3-methylpentanoate) (EC 4.2.1.9), encoded by 941968.4.282.peg.
- Acetoacetate + Succinyl-CoA <-> Acetoacetyl-CoA + Succinate in the cytosol. 3-oxoacid CoA-transferase (Succinyl-CoA: acetoacetate) (EC 2.8.3.5), encoded by H04402_RS14260 and H04402_RS14265.

Genes: H04402_RS10770, H04402_RS15950, H04402_RS16500, 941968.4.282.peg, 941968.4.2825_18.peg, H04402_RS14260, H04402_RS14265